AGORA2 Helicobacter pylori Hp P 28b: Bile acid metabolism
Organism: Helicobacter pylori Hp P 28b
3 reactions and 1 gene.
Reactions are grouped by the subsystem they have in other AGORA2 strains.

1. 7alpha,12alpha-dihydroxy-3-oxochol-4-enoate hydro-lyase (DHOCEHL)
   7alpha,12alpha-Dihydroxy-3-oxochol-4-enoate <-> Water + 12alpha-Hydroxy-3-oxochola-4,6-dienoate  (cytoplasm)
   Genes: WP_000955595.1

2. Glycodeoxycholate hydrolysis by bile salt hydrolase (EC 3.5.1.24), periplasmatic (GDCABSHepp)
   Glycodeoxycholic Acid + Water -> deoxycholic acid + Glycine + proton  (periplasm)

3. Taurodeoxycholate hydrolysis by bile salt hydrolase (EC 3.5.1.24), periplasmatic (TDCABSHepp)
   Water + Taurodeoxycholic acid -> deoxycholic acid + Taurine  (periplasm)